# Microbial metabolism in diverse environments - Castellaniella defragrans (part 2 of 2)
KEGG pathway cdn01120
Organism: Castellaniella defragrans (Prokaryotes > Bacteria > Betaproteobacteria > Castellaniella)
Genes are placed on KEGG's reference pathway by orthology. The organism may not use every step.

[Further reactions]
* Succinate semialdehyde <=> Succinate. Succinate semialdehyde + NADP+ + H2O <=> Succinate + NADPH + H+ (R00714, EC 1.2.1.16, 1.2.1.79). Catalysed by succinate-semialdehyde dehydrogenase / glutarate-semialdehyde dehydrogenase: BN940_03696, BN940_16451.
* (S)-3-Hydroxybutanoyl-CoA <=> Acetoacetyl-CoA. (S)-3-Hydroxybutanoyl-CoA + NADP+ <=> Acetoacetyl-CoA + NADPH + H+ (R01976, EC 1.1.1.157). Catalysed by 3-hydroxybutyryl-CoA dehydrogenase: BN940_01451, BN940_02541.
* L-Glutamate <=> L-Glutamine. 2 L-Glutamate + NADP+ <=> L-Glutamine + 2-Oxoglutarate + NADPH + H+ (R00114, EC 1.4.1.13). Catalysed by glutamate synthase (NADPH) large chain: BN940_00311; glutamate synthase (NADPH) small chain: BN940_00316.
* L-Glutamate <=> 2-Oxoglutarate. L-Glutamate + NAD+ + H2O <=> 2-Oxoglutarate + Ammonia + NADH + H+ (R00243, EC 1.4.1.3). Catalysed by glutamate dehydrogenase (NAD(P)+): NAD-specific glutamate dehydrogenase.
* 2-Oxoglutarate <=> Succinyl-CoA. 2-Oxoglutarate + CoA + NAD+ <=> Succinyl-CoA + CO2 + NADH + H+ (R08549, EC 1.2.1.105). Catalysed by 2-oxoglutarate dehydrogenase E1 component: BN940_13101; dihydrolipoyl dehydrogenase: BN940_06751, BN940_09801, BN940_09846, BN940_11031, BN940_13091; 2-oxoglutarate dehydrogenase E2 component (dihydrolipoamide succinyltransferase): BN940_13096.
* 4-Aminobutanoate <=> Succinate semialdehyde. 4-Aminobutanoate + 2-Oxoglutarate <=> Succinate semialdehyde + L-Glutamate (R01648, EC 2.6.1.19). Catalysed by 4-aminobutyrate aminotransferase: BN940_13056.
* 4-Aminobutanoate <=> Succinate semialdehyde. 4-Aminobutanoate + Pyruvate <=> Succinate semialdehyde + L-Alanine (R10178, EC 2.6.1.96). Catalysed by 4-aminobutyrate---pyruvate transaminase: BN940_12961, BN940_13021.
* L-Glutamate <=> L-Glutamyl-tRNA(Glu). tRNA(Glu) + L-Glutamate + ATP <=> L-Glutamyl-tRNA(Glu) + Diphosphate + AMP (R05578, EC 6.1.1.17). Catalysed by glutamyl-tRNA synthetase: BN940_17701.
* L-Glutamyl-tRNA(Glu) <=> (S)-4-Amino-5-oxopentanoate. L-Glutamyl-tRNA(Glu) + NADPH + H+ <=> (S)-4-Amino-5-oxopentanoate + tRNA(Glu) + NADP+ (R04109, EC 1.2.1.70). Catalysed by glutamyl-tRNA reductase: BN940_03006.
* (S)-4-Amino-5-oxopentanoate <=> 5-Aminolevulinate. 5-Aminolevulinate <=> (S)-4-Amino-5-oxopentanoate (R02272, EC 5.4.3.8). Catalysed by glutamate-1-semialdehyde 2,1-aminomutase: BN940_17821.
* 5-Aminolevulinate <=> Porphobilinogen. 2 5-Aminolevulinate <=> Porphobilinogen + 2 H2O (R00036, EC 4.2.1.24). Catalysed by porphobilinogen synthase: BN940_01821.
* Porphobilinogen <=> Hydroxymethylbilane. 4 Porphobilinogen + H2O <=> Hydroxymethylbilane + 4 Ammonia (R00084, EC 2.5.1.61). Catalysed by hydroxymethylbilane synthase: BN940_09526.
* Hydroxymethylbilane <=> Uroporphyrinogen III. Hydroxymethylbilane <=> Uroporphyrinogen III + H2O (R03165, EC 4.2.1.75). Catalysed by uroporphyrinogen-III synthase: BN940_09531.
* Uroporphyrinogen III <=> Precorrin 2. 2 S-Adenosyl-L-methionine + Uroporphyrinogen III <=> 2 S-Adenosyl-L-homocysteine + Precorrin 2 (R03194, EC 2.1.1.107). Catalysed by uroporphyrin-III C-methyltransferase / precorrin-2 dehydrogenase / sirohydrochlorin ferrochelatase: BN940_04686, BN940_18221; uroporphyrin-III C-methyltransferase: BN940_18216; uroporphyrin-III C-methyltransferase: BN940_09536.
* Precorrin 2 <=> Sirohydrochlorin. Precorrin 2 + NAD+ <=> Sirohydrochlorin + NADH + H+ (R03947, EC 1.3.1.76). Catalysed by uroporphyrin-III C-methyltransferase / precorrin-2 dehydrogenase / sirohydrochlorin ferrochelatase: BN940_04686, BN940_18221.
* Isocitrate <=> Glyoxylate. Isocitrate <=> Succinate + Glyoxylate (R00479, EC 4.1.3.1). Catalysed by isocitrate/methylisocitrate lyase: BN940_07326.
* 3-Phospho-D-glycerate <=> 3-Phosphonooxypyruvate. 3-Phospho-D-glycerate + NAD+ <=> 3-Phosphonooxypyruvate + NADH + H+ (R01513, EC 1.1.1.95). Catalysed by D-3-phosphoglycerate dehydrogenase / 2-oxoglutarate reductase: BN940_15771.
* D-Ribose 5-phosphate <=> 5-Phospho-alpha-D-ribose 1-diphosphate. ATP + D-Ribose 5-phosphate <=> AMP + 5-Phospho-alpha-D-ribose 1-diphosphate (R01049, EC 2.7.6.1). Catalysed by ribose-phosphate pyrophosphokinase: BN940_16311.
* Delta1-Piperideine-2-carboxylate <=> L-Pipecolate. L-Pipecolate + NAD+ <=> Delta1-Piperideine-2-carboxylate + NADH + H+ (R02201, EC 1.5.1.1). Catalysed by 1-piperideine-2-carboxylate/1-pyrroline-2-carboxylate reductase [NAD(P)H]: BN940_16136.
* L-Serine <=> O-Acetyl-L-serine. L-Serine + Acetyl-CoA <=> O-Acetyl-L-serine + CoA (R00586, EC 2.3.1.30). Catalysed by serine O-acetyltransferase: BN940_04836.
* L-Serine <=> 5,10-Methylenetetrahydromethanopterin. L-Serine + 5,6,7,8-Tetrahydromethanopterin <=> 5,10-Methylenetetrahydromethanopterin + Glycine + H2O (R09099, EC 2.1.2.1). Catalysed by glycine hydroxymethyltransferase: BN940_07831, BN940_17616.
* 2-Phospho-D-glycerate <=> 3-Phospho-D-glycerate (R01518, EC 5.4.2.11). Catalysed by 2,3-bisphosphoglycerate-dependent phosphoglycerate mutase: BN940_03321.
* 6-Phospho-D-gluconate <=> 6-Phospho-2-dehydro-D-gluconate. 6-Phospho-D-gluconate + NAD+ <=> 6-Phospho-2-dehydro-D-gluconate + NADH + H+ (R02032, EC 1.1.1.43). Catalysed by phosphogluconate 2-dehydrogenase: BN940_05166.
* 6-Phospho-D-gluconate <=> 6-Phospho-2-dehydro-D-gluconate. 6-Phospho-D-gluconate + NADP+ <=> 6-Phospho-2-dehydro-D-gluconate + NADPH + H+ (R02034, EC 1.1.1.43). Catalysed by phosphogluconate 2-dehydrogenase: BN940_05166.
* alpha-D-Glucose 6-phosphate <=> beta-D-Fructose 6-phosphate (R02740, EC 5.3.1.9). Catalysed by glucose-6-phosphate isomerase: BN940_00186, BN940_13511.
* Homogentisate <=> 4-Maleylacetoacetate. Homogentisate + Oxygen <=> 4-Maleylacetoacetate (R02519, EC 1.13.11.5). Catalysed by homogentisate 1,2-dioxygenase: BN940_02501, BN940_02506.
* 4-Maleylacetoacetate <=> 4-Fumarylacetoacetate (R03181, EC 5.2.1.2). Catalysed by maleylacetoacetate isomerase: BN940_02496.
* 3-Fumarylpyruvate <=> Fumarate + Pyruvate. 3-Fumarylpyruvate + H2O <=> Fumarate + Pyruvate (R01085, EC 3.7.1.20). Catalysed by fumarylpyruvate hydrolase: BN940_09551.
* 4-Hydroxybenzoate <=> Phenol. 4-Hydroxybenzoate <=> Phenol + CO2 (R01238, EC 4.1.1.61). Catalysed by flavin prenyltransferase: BN940_03026.
* Phenol <=> Catechol. Phenol + Oxygen + NADPH + H+ <=> Catechol + NADP+ + H2O (R00815, EC 1.14.13.7). Catalysed by phenol 2-monooxygenase (NADPH): BN940_06106, BN940_10251, BN940_12096.
* 3,4-Dihydroxybenzoate <=> 4-Carboxy-2-hydroxymuconate semialdehyde. 3,4-Dihydroxybenzoate + Oxygen <=> 4-Carboxy-2-hydroxymuconate semialdehyde (R01632, EC 1.13.11.8). Catalysed by protocatechuate 4,5-dioxygenase, alpha chain: BN940_08481, BN940_08551; protocatechuate 4,5-dioxygenase, beta chain: BN940_08486, BN940_08556.
* Formate <=> CO2. Formate + NAD+ <=> H+ + CO2 + NADH (R00519, EC 1.17.1.9). Catalysed by formate dehydrogenase major subunit: BN940_02691; formate dehydrogenase iron-sulfur subunit: BN940_02696; formate dehydrogenase subunit delta: BN940_02681; formate dehydrogenase subunit gamma: BN940_02701.
* 4-Hydroxybenzoate <=> 3,4-Dihydroxybenzoate. 4-Hydroxybenzoate + Oxygen + NADPH + H+ <=> 3,4-Dihydroxybenzoate + NADP+ + H2O (R01298, EC 1.14.13.2). Catalysed by p-hydroxybenzoate 3-monooxygenase: BN940_06651, BN940_08471.
* Benzoyl-CoA <=> 2,3-Epoxy-2,3-dihydrobenzoyl-CoA. Benzoyl-CoA + NADPH + H+ + Oxygen <=> 2,3-Epoxy-2,3-dihydrobenzoyl-CoA + NADP+ + H2O (R09555, EC 1.14.13.208). Catalysed by benzoyl-CoA 2,3-epoxidase subunit A: BN940_14751; benzoyl-CoA 2,3-epoxidase subunit B: BN940_14756.
* 4-Hydroxybenzoate <=> 4-Hydroxybenzoyl-CoA. 4-Hydroxybenzoyl-CoA + H2O <=> 4-Hydroxybenzoate + CoA (R01301, EC 3.1.2.23). Catalysed by 4-hydroxybenzoyl-CoA thioesterase: BN940_15386.
* Benzoate <=> Benzoyl-CoA. ATP + Benzoate + CoA <=> AMP + Diphosphate + Benzoyl-CoA (R01422, EC 6.2.1.25). Catalysed by benzoate-CoA ligase: BN940_14776.
* 2,3-Dihydroxytoluene <=> 2-Hydroxy-6-keto-2,4-heptadienoate. 2,3-Dihydroxytoluene + Oxygen <=> 2-Hydroxy-6-keto-2,4-heptadienoate (R04089, EC 1.13.11.2). Catalysed by catechol 2,3-dioxygenase: BN940_04336.
* Methylamine <=> Formaldehyde. Methylamine + H2O + 2 Amicyanin <=> Formaldehyde + Ammonia + 2 Reduced amicyanin + 2 H+ (R00606, EC 1.4.9.1). Catalysed by methylamine dehydrogenase light chain: BN940_17491; methylamine dehydrogenase heavy chain: BN940_17506.
* S-(Hydroxymethyl)glutathione <=> S-Formylglutathione. S-(Hydroxymethyl)glutathione + NAD+ <=> S-Formylglutathione + NADH + H+ (R06983, EC 1.1.1.284). Catalysed by S-(hydroxymethyl)glutathione dehydrogenase / alcohol dehydrogenase: BN940_16106.
* S-Formylglutathione <=> Formate. S-Formylglutathione + H2O <=> Formate + Glutathione (R00527, EC 3.1.2.12). Catalysed by S-formylglutathione hydrolase: BN940_16101.
* Toluene <=> o-Cresol. Toluene + Oxygen + NADH + H+ <=> o-Cresol + NAD+ + H2O (R03560, EC 1.14.13.243). Catalysed by phenol/toluene 2-monooxygenase (NADH) P3/A3: BN940_04351; phenol/toluene 2-monooxygenase (NADH) P1/A1: BN940_04361; phenol/toluene 2-monooxygenase (NADH) P2/A2: BN940_04356; phenol/toluene 2-monooxygenase (NADH) P4/A4: BN940_04346; phenol/toluene 2-monooxygenase (NADH) P5/A5: BN940_04341.
* o-Cresol <=> 2,3-Dihydroxytoluene. o-Cresol + Oxygen + NADH + H+ <=> 2,3-Dihydroxytoluene + NAD+ + H2O (R03608, EC 1.14.13.243). Catalysed by phenol/toluene 2-monooxygenase (NADH) P3/A3: BN940_04351; phenol/toluene 2-monooxygenase (NADH) P1/A1: BN940_04361; phenol/toluene 2-monooxygenase (NADH) P2/A2: BN940_04356; phenol/toluene 2-monooxygenase (NADH) P4/A4: BN940_04346; phenol/toluene 2-monooxygenase (NADH) P5/A5: BN940_04341.
* 3-Cresol <=> 2,3-Dihydroxytoluene. 3-Cresol + Oxygen + NADPH + H+ <=> 2,3-Dihydroxytoluene + NADP+ + H2O (R03566, EC 1.14.13.7). Catalysed by phenol 2-monooxygenase (NADPH): BN940_06106, BN940_10251, BN940_12096.
* 3-Hydroxybenzaldehyde <=> 3-Hydroxybenzoate. 3-Hydroxybenzaldehyde + NAD+ + H2O <=> 3-Hydroxybenzoate + NADH + H+ (R07667, EC 1.2.1.28). Catalysed by benzaldehyde dehydrogenase (NAD): BN940_08601, BN940_18136.
* 4-Hydroxybenzaldehyde <=> 4-Hydroxybenzoate. 4-Hydroxybenzaldehyde + NAD+ + H2O <=> 4-Hydroxybenzoate + NADH + H+ (R01293, EC 1.2.1.28). Catalysed by benzaldehyde dehydrogenase (NAD): BN940_08601, BN940_18136.
* D-Gluconic acid <=> 6-Phospho-D-gluconate. ATP + D-Gluconic acid <=> ADP + 6-Phospho-D-gluconate (R01737, EC 2.7.1.12). Catalysed by gluconokinase: BN940_01386.
* 2-Keto-D-gluconic acid <=> 6-Phospho-2-dehydro-D-gluconate. ATP + 2-Keto-D-gluconic acid <=> ADP + 6-Phospho-2-dehydro-D-gluconate (R02658, EC 2.7.1.13). Catalysed by dehydrogluconokinase: BN940_05161.
* D-Gluconic acid <=> 2-Keto-D-gluconic acid. D-Gluconic acid + FAD <=> 2-Keto-D-gluconic acid + FADH2 (R01741, EC 1.1.99.3). Catalysed by gluconate 2-dehydrogenase alpha chain: BN940_06836; gluconate 2-dehydrogenase gamma chain: BN940_06841.
* L-Aspartate 4-semialdehyde <=> (2S,4S)-4-Hydroxy-2,3,4,5-tetrahydrodipicolinate. L-Aspartate 4-semialdehyde + Pyruvate <=> (2S,4S)-4-Hydroxy-2,3,4,5-tetrahydrodipicolinate + H2O (R10147, EC 4.3.3.7). Catalysed by 4-hydroxy-tetrahydrodipicolinate synthase: BN940_04666, BN940_07961, BN940_17226.
* Ectoine <=> 5-Hydroxyectoine. Ectoine + 2-Oxoglutarate + Oxygen <=> 5-Hydroxyectoine + Succinate + CO2 (R08050, EC 1.14.11.55). Catalysed by ectoine hydroxylase: BN940_07421.
* 2-Hydroxy-5-carboxymethylmuconate semialdehyde <=> 5-Carboxymethyl-2-hydroxymuconate. 2-Hydroxy-5-carboxymethylmuconate semialdehyde + NADP+ + H2O <=> 5-Carboxymethyl-2-hydroxymuconate + NADPH + H+ (R04419, EC 1.1.1.312). Catalysed by 2-hydroxy-4-carboxymuconate semialdehyde hemiacetal dehydrogenase: BN940_08561.
* 2-Oxohept-3-enedioate <=> 2,4-Dihydroxyhept-2-enedioate. 2-Oxohept-3-enedioate + H2O <=> 2,4-Dihydroxyhept-2-enedioate (R04132, EC 4.2.1.-). Catalysed by 2-oxo-hept-3-ene-1,7-dioate hydratase: BN940_16361.
* 3-Hydroxypimeloyl-CoA <=> 3-Oxopimeloyl-CoA. 3-Hydroxypimeloyl-CoA + NAD+ <=> 3-Oxopimeloyl-CoA + NADH + H+ (R05305, EC 1.1.1.35). Catalysed by 3-hydroxyacyl-CoA dehydrogenase / enoyl-CoA hydratase / 3-hydroxybutyryl-CoA epimerase: BN940_00546, BN940_14026; 3-hydroxyacyl-CoA dehydrogenase: BN940_00196, BN940_15376.
* 3-Oxopimeloyl-CoA <=> Glutaryl-CoA. 3-Oxopimeloyl-CoA + CoA <=> Glutaryl-CoA + Acetyl-CoA (R05586, EC 2.3.1.16). Catalysed by acetyl-CoA acyltransferase: BN940_00191.
* Dimethylamine <=> Methylamine. Dimethylamine + H2O + Electron-transferring flavoprotein <=> Methylamine + Formaldehyde + Reduced electron-transferring flavoprotein (R01588, EC 1.5.8.1). Catalysed by dimethylamine/trimethylamine dehydrogenase: BN940_13011.
* Trimethylamine <=> Dimethylamine. Trimethylamine + H2O + Electron-transferring flavoprotein <=> Dimethylamine + Formaldehyde + Reduced electron-transferring flavoprotein (R02511, EC 1.5.8.2). Catalysed by dimethylamine/trimethylamine dehydrogenase: BN940_13011.
* Xanthine <=> Urate. Xanthine + NAD+ + H2O <=> Urate + NADH + H+ (R02103, EC 1.17.1.4). Catalysed by xanthine dehydrogenase small subunit: BN940_01236; xanthine dehydrogenase large subunit: BN940_01241.
* 5-Hydroxyisourate <=> 5-Hydroxy-2-oxo-4-ureido-2,5-dihydro-1H-imidazole-5-carboxylate. 5-Hydroxyisourate + H2O <=> 5-Hydroxy-2-oxo-4-ureido-2,5-dihydro-1H-imidazole-5-carboxylate (R06601, EC 3.5.2.17). Catalysed by 5-hydroxyisourate hydrolase: BN940_08211.
* (S)-Allantoin <=> Allantoate. (S)-Allantoin + H2O <=> Allantoate (R02425, EC 3.5.2.5). Catalysed by allantoinase: BN940_08221.
* Allantoate <=> (S)-Ureidoglycolate + Urea. Allantoate + H2O <=> (S)-Ureidoglycolate + Urea (R02422, EC 3.5.3.4). Catalysed by allantoicase: BN940_08226.
* Acrylic acid <=> Acrylamide. Acrylic acid + Ammonia <=> Acrylamide + H2O (R05551, EC 3.5.1.4). Catalysed by amidase: BN940_05641.
* Sulfate <=> Adenylyl sulfate. ADP + Sulfate <=> Orthophosphate + Adenylyl sulfate (R00530, EC 2.7.7.5). Catalysed by sulfate adenylyltransferase (ADP) / ATP adenylyltransferase: BN940_04911.
* Hydrogen sulfide <=> Polysulfide. n Hydrogen sulfide + n Quinone <=> Polysulfide + n Hydroquinone (R10152, EC 1.8.5.4). Catalysed by sulfide:quinone oxidoreductase: BN940_08286, BN940_08296, BN940_10086.
* Anthranilate <=> Anthraniloyl-CoA. ATP + Anthranilate + CoA <=> AMP + Diphosphate + Anthraniloyl-CoA (R00982, EC 6.2.1.32). Catalysed by 2-aminobenzoate-CoA ligase: BN940_15501.
* Anthraniloyl-CoA <=> 2-Amino-5-oxocyclohex-1-enecarbonyl-CoA. Anthraniloyl-CoA + Oxygen + 2 NADH + 2 H+ <=> 2-Amino-5-oxocyclohex-1-enecarbonyl-CoA + H2O + 2 NAD+ (R03998, EC 1.14.13.40). Catalysed by anthraniloyl-CoA monooxygenase: BN940_15406.
* Anthraniloyl-CoA <=> 2-Amino-5-oxocyclohex-1-enecarbonyl-CoA. Anthraniloyl-CoA + Oxygen + 2 NADPH + 2 H+ <=> 2-Amino-5-oxocyclohex-1-enecarbonyl-CoA + H2O + 2 NADP+ (R03999, EC 1.14.13.40). Catalysed by anthraniloyl-CoA monooxygenase: BN940_15406.
* Thiosulfate <=> Sulfite. Thiosulfate + Cyanide ion <=> Sulfite + Thiocyanate (R01931, EC 2.8.1.1). Catalysed by thiosulfate/3-mercaptopyruvate sulfurtransferase: BN940_08271, BN940_12631.
* Parapyruvate <=> Pyruvate. Parapyruvate <=> 2 Pyruvate (R00008, EC 4.1.3.17). Catalysed by 4-hydroxy-4-methyl-2-oxoglutarate aldolase: BN940_08541.
* D-Glucose 1-phosphate <=> UDP-glucose. UTP + D-Glucose 1-phosphate <=> Diphosphate + UDP-glucose (R00289, EC 2.7.7.9). Catalysed by UTP--glucose-1-phosphate uridylyltransferase: BN940_02106.
* UDP-glucose <=> UDP-glucuronate. UDP-glucose + H2O + 2 NAD+ <=> UDP-glucuronate + 2 NADH + 2 H+ (R00286, EC 1.1.1.22). Catalysed by UDPglucose 6-dehydrogenase: BN940_13456, BN940_15006.
* 4-Carboxy-4-hydroxy-2-oxoadipate <=> Pyruvate + Oxaloacetate. 4-Carboxy-4-hydroxy-2-oxoadipate <=> Oxaloacetate + Pyruvate (R00350, EC 4.1.3.17). Catalysed by 4-hydroxy-4-methyl-2-oxoglutarate aldolase: BN940_08541.
* O-Phospho-L-serine <=> L-Serine. O-Phospho-L-serine + H2O <=> L-Serine + Orthophosphate (R00582, EC 3.1.3.3). Catalysed by phosphoserine phosphatase: BN940_05056.
* Ethanol <=> Acetaldehyde. Ethanol + NAD+ <=> Acetaldehyde + NADH + H+ (R00754, EC 1.1.1.1). Catalysed by S-(hydroxymethyl)glutathione dehydrogenase / alcohol dehydrogenase: BN940_16106; alcohol dehydrogenase, propanol-preferring: BN940_08446, BN940_10261; alcohol / (R,R)-butanediol / aldehyde dehydrogenase: BN940_10616.
* D-Fructose 1-phosphate <=> Glycerone phosphate. D-Fructose 1-phosphate <=> Glycerone phosphate + D-Glyceraldehyde (R02568, EC 4.1.2.13). Catalysed by fructose-bisphosphate aldolase, class II: BN940_14831.
* alpha-D-Glucose <=> beta-D-Glucose (R01602, EC 5.1.3.3). Catalysed by aldose 1-epimerase: BN940_03851.
* beta-D-Glucose <=> beta-D-Glucose 6-phosphate. ATP + beta-D-Glucose <=> ADP + beta-D-Glucose 6-phosphate (R01600, EC 2.7.1.2). Catalysed by glucokinase: BN940_05121.
* alpha-D-Glucose <=> alpha-D-Glucose 6-phosphate. ATP + alpha-D-Glucose <=> ADP + alpha-D-Glucose 6-phosphate (R01786, EC 2.7.1.2). Catalysed by glucokinase: BN940_05121.
* D-Glucose 1-phosphate <=> alpha-D-Glucose 6-phosphate (R00959, EC 5.4.2.2). Catalysed by phosphomannomutase / phosphoglucomutase: BN940_16351.
* Butanal <=> Butanoyl-CoA. Butanal + CoA + NAD+ <=> Butanoyl-CoA + NADH + H+ (R01172, EC 1.2.1.10, 1.2.1.87). Catalysed by acetaldehyde/propanal dehydrogenase: BN940_14426.
* Benzoyl phosphate <=> Benzoate. Benzoyl phosphate + H2O <=> Benzoate + Orthophosphate (R01421, EC 3.6.1.7). Catalysed by acylphosphatase: BN940_10101.
* Pyridoxine <=> Pyridoxal. Pyridoxine + NADP+ <=> Pyridoxal + NADPH + H+ (R01708, EC 1.1.1.65). Catalysed by pyridoxine 4-dehydrogenase: BN940_01266.
* Pyridoxamine <=> Pyridoxal. Pyridoxamine + H2O + Oxygen <=> Pyridoxal + Ammonia + Hydrogen peroxide (R01710, EC 1.4.3.5). Catalysed by pyridoxamine 5'-phosphate oxidase: BN940_14726.
* Pyridoxine <=> Pyridoxal. Pyridoxine + Oxygen <=> Pyridoxal + Hydrogen peroxide (R01711, EC 1.4.3.5). Catalysed by pyridoxamine 5'-phosphate oxidase: BN940_14726.
* L-Homoserine <=> O-Phospho-L-homoserine. ATP + L-Homoserine <=> ADP + O-Phospho-L-homoserine (R01771, EC 2.7.1.39). Catalysed by homoserine kinase type II: BN940_09621.
* O-Phospho-L-homoserine <=> L-Threonine. O-Phospho-L-homoserine + H2O <=> L-Threonine + Orthophosphate (R01466, EC 4.2.3.1). Catalysed by threonine synthase: BN940_12476.
* L-Homoserine <=> L-Aspartate 4-semialdehyde. L-Homoserine + NAD+ <=> L-Aspartate 4-semialdehyde + NADH + H+ (R01773, EC 1.1.1.3). Catalysed by homoserine dehydrogenase: BN940_12481.
* L-Homoserine <=> L-Aspartate 4-semialdehyde. L-Homoserine + NADP+ <=> L-Aspartate 4-semialdehyde + NADPH + H+ (R01775, EC 1.1.1.3). Catalysed by homoserine dehydrogenase: BN940_12481.
* L-Homoserine <=> O-Succinyl-L-homoserine. Succinyl-CoA + L-Homoserine <=> CoA + O-Succinyl-L-homoserine (R01777, EC 2.3.1.46). Catalysed by homoserine O-acetyltransferase/O-succinyltransferase: BN940_18016.
* 3-[(3aS,4S,7aS)-7a-Methyl-1,5-dioxo-octahydro-1H-inden-4-yl]propanoyl-CoA <=> 3-[(3aS,4S,5R,7aS)-5-Hydroxy-7a-methyl-1-oxooctahydro-1H-inden-4-yl]propanoyl-CoA (R13475, EC 1.1.-.-). Catalysed by hydroxylacyl dehydrogenase: BN940_05636.
* 2,4-Diketo-3-deoxy-L-fuconate <=> (S)-Lactate. 2,4-Diketo-3-deoxy-L-fuconate + H2O <=> (S)-Lactate + Pyruvate (R10691, EC 3.7.1.26). Catalysed by 2,4-didehydro-3-deoxy-L-rhamnonate hydrolase: BN940_03716.
* 4-Hydroxyphenylacetate <=> 3,4-Dihydroxyphenylacetate. 4-Hydroxyphenylacetate + Oxygen + NADH + H+ <=> 3,4-Dihydroxyphenylacetate + NAD+ + H2O (R02698, EC 1.14.14.9). Catalysed by 4-hydroxyphenylacetate 3-monooxygenase: BN940_14331.
* N-Succinyl-LL-2,6-diaminoheptanedioate <=> LL-2,6-Diaminoheptanedioate. N-Succinyl-LL-2,6-diaminoheptanedioate + H2O <=> Succinate + LL-2,6-Diaminoheptanedioate (R02734, EC 3.5.1.18). Catalysed by succinyl-diaminopimelate desuccinylase: BN940_08231, BN940_11276.
* LL-2,6-Diaminoheptanedioate <=> meso-2,6-Diaminoheptanedioate (R02735, EC 5.1.1.7). Catalysed by diaminopimelate epimerase: BN940_02286.
* Vanillate <=> 3,4-Dihydroxybenzoate. Vanillate + Oxygen + NADH + H+ <=> 3,4-Dihydroxybenzoate + NAD+ + H2O + Formaldehyde (R05274, EC 1.14.13.82). Catalysed by vanillate monooxygenase: BN940_08501; vanillate monooxygenase ferredoxin subunit: BN940_08506.
* Vanillate <=> 3,4-Dihydroxybenzoate. Vanillate + Tetrahydrofolate <=> 3,4-Dihydroxybenzoate + 5-Methyltetrahydrofolate (R10136, EC 2.1.1.341). Catalysed by vanillate/3-O-methylgallate O-demethylase: BN940_04261.
* 2-Carboxy-2,5-dihydro-5-oxofuran-2-acetate <=> 2-Oxo-2,3-dihydrofuran-5-acetate. 2-Carboxy-2,5-dihydro-5-oxofuran-2-acetate <=> 2-Oxo-2,3-dihydrofuran-5-acetate + CO2 (R03470, EC 4.1.1.44). Catalysed by 4-carboxymuconolactone decarboxylase: BN940_15186.
* Geranial <=> Geranic acid. Geranial + NAD+ + H2O <=> Geranic acid + NADH + H+ (R08086, EC 1.2.1.86). Catalysed by geranial dehydrogenase: BN940_14181.
* 3-Hydroxy-3-(4-methylpent-3-en-1-yl)glutaryl-CoA <=> 7-Methyl-3-oxo-6-octenoyl-CoA. 3-Hydroxy-3-(4-methylpent-3-en-1-yl)glutaryl-CoA <=> 7-Methyl-3-oxo-6-octenoyl-CoA + Acetate (R08090, EC 4.1.3.4). Catalysed by hydroxymethylglutaryl-CoA lyase: BN940_03231.
* 7-Methyl-3-oxo-6-octenoyl-CoA <=> 5-Methylhex-4-enoyl-CoA + Acetyl-CoA. 7-Methyl-3-oxo-6-octenoyl-CoA + CoA <=> 5-Methylhex-4-enoyl-CoA + Acetyl-CoA (R08091, EC 2.3.1.16). Catalysed by acetyl-CoA acyltransferase: BN940_00191.
* (2E)-5-Methylhexa-2,4-dienoyl-CoA <=> 3-Hydroxy-5-methylhex-4-enoyl-CoA. (2E)-5-Methylhexa-2,4-dienoyl-CoA + H2O <=> 3-Hydroxy-5-methylhex-4-enoyl-CoA (R08093, EC 4.2.1.17). Catalysed by enoyl-CoA hydratase: BN940_17451; 3-hydroxyacyl-CoA dehydrogenase / enoyl-CoA hydratase / 3-hydroxybutyryl-CoA epimerase: BN940_00546, BN940_14026.
* 3-Hydroxy-5-methylhex-4-enoyl-CoA <=> 5-Methyl-3-oxo-4-hexenoyl-CoA. 3-Hydroxy-5-methylhex-4-enoyl-CoA + NAD+ <=> 5-Methyl-3-oxo-4-hexenoyl-CoA + NADH + H+ (R08094, EC 1.1.1.35). Catalysed by 3-hydroxyacyl-CoA dehydrogenase / enoyl-CoA hydratase / 3-hydroxybutyryl-CoA epimerase: BN940_00546, BN940_14026.
* 5-Methyl-3-oxo-4-hexenoyl-CoA <=> 3-Methylcrotonyl-CoA. 5-Methyl-3-oxo-4-hexenoyl-CoA + CoA <=> 3-Methylcrotonyl-CoA + Acetyl-CoA (R08095, EC 2.3.1.16). Catalysed by acetyl-CoA acyltransferase: BN940_00191.
* 4-Hydroxyphenylglyoxylate <=> 4-Hydroxybenzaldehyde. 4-Hydroxyphenylglyoxylate <=> 4-Hydroxybenzaldehyde + CO2 (R02672, EC 4.1.1.7). Catalysed by benzoylformate decarboxylase: BN940_08596.
* O-Phospho-L-serine <=> 3-Phosphonooxypyruvate. O-Phospho-L-serine + 2-Oxoglutarate <=> 3-Phosphonooxypyruvate + L-Glutamate (R04173, EC 2.6.1.52). Catalysed by phosphoserine aminotransferase: BN940_07156.
* 2,3,4,5-Tetrahydrodipicolinate <=> (2S,4S)-4-Hydroxy-2,3,4,5-tetrahydrodipicolinate. 2,3,4,5-Tetrahydrodipicolinate + NAD+ + H2O <=> (2S,4S)-4-Hydroxy-2,3,4,5-tetrahydrodipicolinate + NADH + H+ (R04198, EC 1.17.1.8). Catalysed by 4-hydroxy-tetrahydrodipicolinate reductase: BN940_06596.
* 2,3,4,5-Tetrahydrodipicolinate <=> (2S,4S)-4-Hydroxy-2,3,4,5-tetrahydrodipicolinate. 2,3,4,5-Tetrahydrodipicolinate + NADP+ + H2O <=> (2S,4S)-4-Hydroxy-2,3,4,5-tetrahydrodipicolinate + NADPH + H+ (R04199, EC 1.17.1.8). Catalysed by 4-hydroxy-tetrahydrodipicolinate reductase: BN940_06596.
* 2-Hydroxy-2-hydropyrone-4,6-dicarboxylate <=> 2-Pyrone-4,6-dicarboxylate. 2-Hydroxy-2-hydropyrone-4,6-dicarboxylate + NAD+ <=> 2-Pyrone-4,6-dicarboxylate + NADH + H+ (R04278, EC 1.1.1.312). Catalysed by 2-hydroxy-4-carboxymuconate semialdehyde hemiacetal dehydrogenase: BN940_08561.
* 2-Pyrone-4,6-dicarboxylate <=> (1E)-4-Oxobut-1-ene-1,2,4-tricarboxylate. 2-Pyrone-4,6-dicarboxylate + H2O <=> (1E)-4-Oxobut-1-ene-1,2,4-tricarboxylate (R04277, EC 3.1.1.57). Catalysed by 2-pyrone-4,6-dicarboxylate lactonase: BN940_08546.
* 2-Hydroxy-2-hydropyrone-4,6-dicarboxylate <=> 2-Pyrone-4,6-dicarboxylate. 2-Hydroxy-2-hydropyrone-4,6-dicarboxylate + NADP+ <=> 2-Pyrone-4,6-dicarboxylate + NADPH + H+ (R04279, EC 1.1.1.312). Catalysed by 2-hydroxy-4-carboxymuconate semialdehyde hemiacetal dehydrogenase: BN940_08561.
* 2,3,4,5-Tetrahydrodipicolinate <=> N-Succinyl-2-L-amino-6-oxoheptanedioate. Succinyl-CoA + 2,3,4,5-Tetrahydrodipicolinate + H2O <=> CoA + N-Succinyl-2-L-amino-6-oxoheptanedioate (R04365, EC 2.3.1.117). Catalysed by 2,3,4,5-tetrahydropyridine-2,6-dicarboxylate N-succinyltransferase: BN940_11271.
* N-Succinyl-LL-2,6-diaminoheptanedioate <=> N-Succinyl-2-L-amino-6-oxoheptanedioate. N-Succinyl-LL-2,6-diaminoheptanedioate + 2-Oxoglutarate <=> N-Succinyl-2-L-amino-6-oxoheptanedioate + L-Glutamate (R04475, EC 2.6.1.17). Catalysed by acetylornithine/N-succinyldiaminopimelate aminotransferase: BN940_01046.
* 4-Carboxy-4-hydroxy-2-oxoadipate <=> (1E,3E)-4-Hydroxybuta-1,3-diene-1,2,4-tricarboxylate. 4-Carboxy-4-hydroxy-2-oxoadipate <=> (1E)-4-Oxobut-1-ene-1,2,4-tricarboxylate + H2O (R04478, EC 4.2.1.83). Catalysed by 4-oxalmesaconate hydratase: BN940_08536.
* (1E,3E)-4-Hydroxybuta-1,3-diene-1,2,4-tricarboxylate <=> (1E)-4-Oxobut-1-ene-1,2,4-tricarboxylate. (1E)-4-Oxobut-1-ene-1,2,4-tricarboxylate <=> (1E,3E)-4-Hydroxybuta-1,3-diene-1,2,4-tricarboxylate (R07839, EC 5.3.2.8). Catalysed by 4-oxalomesaconate tautomerase: BN940_08531.
* 3-Sulfocatechol <=> 2-Hydroxymuconate. 3-Sulfocatechol + Oxygen + H2O <=> 2-Hydroxymuconate + Sulfite (R07795, EC 1.13.11.2). Catalysed by catechol 2,3-dioxygenase: BN940_04336.
* Chloroacetaldehyde <=> Chloroacetic acid. Chloroacetaldehyde + NAD+ + H2O <=> Chloroacetic acid + NADH + H+ (R05286, EC 1.2.1.3). Catalysed by aldehyde dehydrogenase (NAD+): BN940_01341.
* trans-3-Chloro-2-propene-1-ol <=> trans-3-Chloroallyl aldehyde. trans-3-Chloro-2-propene-1-ol + NAD+ <=> trans-3-Chloroallyl aldehyde + NADH + H+ (R05233, EC 1.1.1.1). Catalysed by S-(hydroxymethyl)glutathione dehydrogenase / alcohol dehydrogenase: BN940_16106; alcohol dehydrogenase, propanol-preferring: BN940_08446, BN940_10261.
* trans-3-Chloroallyl aldehyde <=> trans-3-Chloroacrylic acid. trans-3-Chloroallyl aldehyde + H2O <=> trans-3-Chloroacrylic acid + 2 H+ (R05237, EC 1.2.1.3). Catalysed by aldehyde dehydrogenase (NAD+): BN940_01341.
* cis-3-Chloro-2-propene-1-ol <=> cis-3-Chloroallyl aldehyde. cis-3-Chloro-2-propene-1-ol + NAD+ <=> cis-3-Chloroallyl aldehyde + NADH + H+ (R05234, EC 1.1.1.1). Catalysed by S-(hydroxymethyl)glutathione dehydrogenase / alcohol dehydrogenase: BN940_16106; alcohol dehydrogenase, propanol-preferring: BN940_08446, BN940_10261.
* cis-3-Chloroallyl aldehyde <=> cis-3-Chloroacrylic acid. cis-3-Chloroallyl aldehyde + H2O <=> cis-3-Chloroacrylic acid + 2 H+ (R05238, EC 1.2.1.3). Catalysed by aldehyde dehydrogenase (NAD+): BN940_01341.
* 4-Hydroxyphthalate <=> 3-Hydroxybenzoate. 4-Hydroxyphthalate <=> 3-Hydroxybenzoate + CO2 (R05375, EC 4.1.1.55). Catalysed by 4,5-dihydroxyphthalate decarboxylase: BN940_06901.
* 3-Vinylcatechol <=> 2-Hydroxy-6-oxoocta-2,4,7-trienoate. 3-Vinylcatechol + Oxygen <=> 2-Hydroxy-6-oxoocta-2,4,7-trienoate (R05404, EC 1.13.11.2). Catalysed by catechol 2,3-dioxygenase: BN940_04336.
* Phenylacetaldehyde <=> Phenylacetic acid. Phenylacetaldehyde + NAD+ + H2O <=> Phenylacetic acid + NADH + H+ (R02536, EC 1.2.1.39). Catalysed by phenylacetaldehyde dehydrogenase: BN940_17516.
* Benzoylacetyl-CoA <=> Benzoyl-CoA. Benzoylacetyl-CoA + CoA <=> Benzoyl-CoA + Acetyl-CoA (R05506, EC 2.3.1.16). Catalysed by acetyl-CoA acyltransferase: BN940_00191.
* 3-(3-Hydroxyphenyl)propanoic acid <=> 3-(2,3-Dihydroxyphenyl)propanoate. 3-(3-Hydroxyphenyl)propanoic acid + Oxygen + NADH + H+ <=> 3-(2,3-Dihydroxyphenyl)propanoate + H2O + NAD+ (R06786, EC 1.14.13.127). Catalysed by 3-(3-hydroxy-phenyl)propionate hydroxylase: BN940_02586.
* Phenylpropanoate <=> cis-3-(Carboxy-ethyl)-3,5-cyclo-hexadiene-1,2-diol. Phenylpropanoate + Oxygen + NADH + H+ <=> cis-3-(Carboxy-ethyl)-3,5-cyclo-hexadiene-1,2-diol + NAD+ (R06782, EC 1.14.12.19). Catalysed by 3-phenylpropionate/trans-cinnamate dioxygenase ferredoxin reductase component: BN940_14201.
* 4-Chlorocatechol <=> 5-Chloro-2-hydroxymuconic semialdehyde. 4-Chlorocatechol + Oxygen <=> 5-Chloro-2-hydroxymuconic semialdehyde (R05406, EC 1.13.11.2). Catalysed by catechol 2,3-dioxygenase: BN940_04336.
* 1-Hydroxymethylnaphthalene <=> 1-Naphthaldehyde. 1-Hydroxymethylnaphthalene + NAD+ <=> 1-Naphthaldehyde + NADH + H+ (R06917, EC 1.1.1.1). Catalysed by S-(hydroxymethyl)glutathione dehydrogenase / alcohol dehydrogenase: BN940_16106; alcohol dehydrogenase, propanol-preferring: BN940_08446, BN940_10261.
* (2-Naphthyl)methanol <=> 2-Naphthaldehyde. (2-Naphthyl)methanol + NAD+ <=> 2-Naphthaldehyde + NADH + H+ (R06927, EC 1.1.1.1). Catalysed by S-(hydroxymethyl)glutathione dehydrogenase / alcohol dehydrogenase: BN940_16106; alcohol dehydrogenase, propanol-preferring: BN940_08446, BN940_10261.
* 2-Phenylacetamide <=> Phenylacetic acid. 2-Phenylacetamide + H2O <=> Phenylacetic acid + Ammonia (R02540, EC 3.5.1.4). Catalysed by amidase: BN940_05641.
* alpha-Oxo-benzeneacetic acid <=> Benzaldehyde. alpha-Oxo-benzeneacetic acid <=> Benzaldehyde + CO2 (R01764, EC 4.1.1.7). Catalysed by benzoylformate decarboxylase: BN940_08596.
* Benzamide <=> Benzoate. Benzamide + H2O <=> Benzoate + Ammonia (R05590, EC 3.5.1.4). Catalysed by amidase: BN940_05641.
* Links (R)-(+)-Citronellal and Citronellate. (R)-(+)-Citronellal + NAD+ + H2O <=> Citronellate + NADH + H+ (R08087, EC 1.2.1.-). Catalysed by citronellol/citronellal dehydrogenase: BN940_13996.
* Links (S)-(-)-Citronellal and Citronellate. (S)-(-)-Citronellal + NAD+ + H2O <=> Citronellate + NADH + H+ (R08096, EC 1.2.1.-). Catalysed by citronellol/citronellal dehydrogenase: BN940_13996.
* L-Fuconate <=> 2-Dehydro-3-deoxy-L-fuconate. L-Fuconate <=> 2-Dehydro-3-deoxy-L-fuconate + H2O (R03688, EC 4.2.1.68). Catalysed by L-fuconate dehydratase: BN940_03721.
* 2-Dehydro-3-deoxy-L-fuconate <=> 2,4-Diketo-3-deoxy-L-fuconate. 2-Dehydro-3-deoxy-L-fuconate + NAD+ <=> 2,4-Diketo-3-deoxy-L-fuconate + NADH + H+ (R10690, EC 1.1.1.434). Catalysed by 2-dehydro-3-deoxy-L-fuconate 4-dehydrogenase: BN940_03711.
* 3-O-Methylgallate <=> 2-Pyrone-4,6-dicarboxylate. 3-O-Methylgallate + Oxygen <=> 2-Pyrone-4,6-dicarboxylate + Methanol (R04280, EC 1.13.11.8). Catalysed by protocatechuate 4,5-dioxygenase, alpha chain: BN940_08481, BN940_08551; protocatechuate 4,5-dioxygenase, beta chain: BN940_08486, BN940_08556.
* 3-O-Methylgallate <=> Gallate. 3-O-Methylgallate + Tetrahydrofolate <=> Gallate + 5-Methyltetrahydrofolate (R09271, EC 2.1.1.341). Catalysed by vanillate/3-O-methylgallate O-demethylase: BN940_04261.
* Gallate <=> (1E)-4-Oxobut-1-ene-1,2,4-tricarboxylate. Gallate + Oxygen <=> (1E)-4-Oxobut-1-ene-1,2,4-tricarboxylate (R09565, EC 1.13.11.57, 1.13.11.8). Catalysed by gallate dioxygenase: BN940_06091; protocatechuate 4,5-dioxygenase, alpha chain: BN940_08481, BN940_08551; protocatechuate 4,5-dioxygenase, beta chain: BN940_08486, BN940_08556.
* 3-O-Methylgallate <=> 4-Carboxy-2-hydroxy-6-methoxy-6-oxohexa-2,4-dienoate. 3-O-Methylgallate + Oxygen <=> 4-Carboxy-2-hydroxy-6-methoxy-6-oxohexa-2,4-dienoate (R09272, EC 1.13.11.8). Catalysed by protocatechuate 4,5-dioxygenase, alpha chain: BN940_08481, BN940_08551; protocatechuate 4,5-dioxygenase, beta chain: BN940_08486, BN940_08556.
* 3,4-Didehydroadipyl-CoA semialdehyde <=> 3,4-Didehydroadipyl-CoA. 3,4-Didehydroadipyl-CoA semialdehyde + NADP+ + H2O <=> 3,4-Didehydroadipyl-CoA + NADPH + H+ (R09554, EC 1.2.1.77). Catalysed by 3,4-dehydroadipyl-CoA semialdehyde dehydrogenase: BN940_14771.
* Links beta-Citronellol and (R)-(+)-Citronellal. beta-Citronellol + NAD+ <=> (R)-(+)-Citronellal + NADH + H+ (R10125, EC 1.1.1.-). Catalysed by citronellol/citronellal dehydrogenase: BN940_13996.
* Links (-)-Citronellol and (S)-(-)-Citronellal. (-)-Citronellol + NAD+ <=> (S)-(-)-Citronellal + NADH + H+ (R10126, EC 1.1.1.-). Catalysed by citronellol/citronellal dehydrogenase: BN940_13996.
* Geraniol <=> Geranial. Geraniol + NAD+ <=> Geranial + NADH + H+ (R10308, EC 1.1.1.347). Catalysed by geraniol dehydrogenase (NAD+): BN940_14111.
* 3,24-Dioxocholest-4-en-26-oyl-CoA <=> 3-Oxochol-4-en-24-oyl-CoA. 3,24-Dioxocholest-4-en-26-oyl-CoA + CoA <=> 3-Oxochol-4-en-24-oyl-CoA + Propanoyl-CoA (R13467, EC 2.3.1.16). Catalysed by acetyl-CoA acyltransferase: BN940_00191.
* 3,22-Dioxochol-4-en-24-oyl-CoA <=> 3-Oxopregnene-20-carboxyl-CoA. 3,22-Dioxochol-4-en-24-oyl-CoA + CoA <=> 3-Oxopregnene-20-carboxyl-CoA + Acetyl-CoA (R13471, EC 2.3.1.16). Catalysed by acetyl-CoA acyltransferase: BN940_00191.
* 3-[(3aS,4S,5R,7aS)-5-Hydroxy-7a-methyl-1-oxooctahydro-1H-inden-4-yl]-3-oxopropanoyl-CoA <=> (3aS,4S,5R,7aS)-5-Hydroxy-7a-methyl-1-oxooctahydro-1H-indene-4-carboxyl-CoA + Acetyl-CoA. 3-[(3aS,4S,5R,7aS)-5-Hydroxy-7a-methyl-1-oxooctahydro-1H-inden-4-yl]-3-oxopropanoyl-CoA + CoA <=> (3aS,4S,5R,7aS)-5-Hydroxy-7a-methyl-1-oxooctahydro-1H-indene-4-carboxyl-CoA + Acetyl-CoA (R13479, EC 2.3.1.16). Catalysed by acetyl-CoA acyltransferase: BN940_00191.
* (3aS,4S,5R,7aS)-5-Hydroxy-7a-methyl-1-oxooctahydro-1H-indene-4-carboxyl-CoA <=> (7aS)-7a-Methyl-1,5-dioxo-2,3,5,6,7,7a-hexahydro-1H-indene-4-carboxyl-CoA (R13480). Catalysed by hydroxylacyl dehydrogenase: BN940_05636.
* 9-Carboxy-6-methyl-3,7-dioxononanoyl-CoA <=> 7-Carboxy-4-methyl-5-oxoheptanoyl-CoA. 9-Carboxy-6-methyl-3,7-dioxononanoyl-CoA + CoA <=> 7-Carboxy-4-methyl-5-oxoheptanoyl-CoA + Acetyl-CoA (R13483, EC 2.3.1.16). Catalysed by acetyl-CoA acyltransferase: BN940_00191.

[Other genes on the map]
* BN940_14206: Ferredoxin, 2Fe-2S CtmE [K04755]
* BN940_18131: Enoyl-CoA hydratase [K18383; EC 4.1.2.61]

[Modules complete in this genome]
* Ectoine biosynthesis, aspartate => ectoine (M00033)
* Pentose phosphate pathway (Pentose phosphate cycle) (M00004)
* Pentose phosphate pathway, oxidative phase, glucose-6P => ribulose-5P (M00006)
* Pentose phosphate pathway, non-oxidative phase, fructose-6P => ribose-5P (M00007)
* Entner-Doudoroff pathway, glucose-6P => glyceraldehyde-3P + pyruvate (M00008)
* Homoprotocatechuate degradation, homoprotocatechuate => 2-oxohept-3-enedioate (M00533)
* Dissimilatory nitrate reduction, nitrate => ammonia (M00530)
* Catechol meta-cleavage, catechol => acetyl-CoA / 4-methylcatechol => propanoyl-CoA (M00569)
* Phosphate acetyltransferase-acetate kinase pathway, acetyl-CoA => acetate (M00579)
* CAM (Crassulacean acid metabolism), dark (M00168)
* Methylcitrate cycle (M00982)
